E3R11_ (sirno/niche_expansion_data): Nitrogen metabolism
Organism: an organism or community that the file does not name
6 reactions and 5 genes.
The model file names no subsystems; reactions are grouped by the subsystem or pathway that their identifiers have in BiGG, VMH, KEGG or MetaCyc, so a group may be only a fragment of its pathway.

1. Allantoinase, EC 3.5.2.5
   Allantoin + H2O → Allantoate + H+  (cytosol)
   Genes: SEED_fig_6666666_304737_peg_317

2. GLYCL 2, EC 2.1.2.10
   CO2 + 5,10-Methylenetetrahydrofolate + Nicotinamide adenine dinucleotide - reduced + Ammonium → Glycine + Nicotinamide adenine dinucleotide + 5,6,7,8-Tetrahydrofolate  (cytosol)
   Genes: SEED_fig_6666666_304737_peg_2532

3. Nitric oxide dioxygenase, EC 1.14.12.17
   Nicotinamide adenine dinucleotide - reduced + 2 Nitric oxide + 2 O2 → H+ + Nicotinamide adenine dinucleotide + 2 Nitrate  (cytosol)
   Genes: SEED_fig_6666666_304737_peg_2548

4. Nitric oxide dioxygenase, EC 1.14.12.17
   Nicotinamide adenine dinucleotide phosphate - reduced + 2 Nitric oxide + 2 O2 → H+ + Nicotinamide adenine dinucleotide phosphate + 2 Nitrate  (cytosol)
   Genes: SEED_fig_6666666_304737_peg_2548

5. Tyramine:oxygen oxidoreductase(deaminating)(flavin-containing) (periplasm), EC 1.4.99.4
   H2O + O2 + Tyramine → 4-Hydroxyphenylacetaldehyde + Hydrogen peroxide + Ammonium  (periplasm)

6. Ureidoglycolate hydrolase, EC 3.5.3.19
   2 H+ + H2O + (-)-Ureidoglycolate → CO2 + Glyoxylate + 2 Ammonium  (cytosol)
   Genes: SEED_fig_6666666_304737_peg_2752 or SEED_fig_6666666_304737_peg_320

Genes: SEED_fig_6666666_304737_peg_317, SEED_fig_6666666_304737_peg_2532, SEED_fig_6666666_304737_peg_2548, SEED_fig_6666666_304737_peg_2752, SEED_fig_6666666_304737_peg_320